AOryzifermentans (Anna-cell/mimeco): 1,4-dichlorobenzene degradation
Organism: an organism or community that the file does not name
3 reactions and 5 genes.

reaction | equation | compartment | EC | gene rule | PMID
3-oxoadipate:NAD+ oxidoreductase | H+ + NADH + Maleylacetate → NAD + 3-Oxoadipate | cytosol | 1.3.1.32 | WP_006116615.1 or WP_063353568.1 or WP_089179393.1 or WP_089179402.1 or WP_089179531.1 | -
3-oxoadipate:NADP+ oxidoreductase | H+ + NADPH + Maleylacetate → NADP + 3-Oxoadipate | cytosol | 1.3.1.32 | WP_006116615.1 or WP_063353568.1 or WP_089179393.1 or WP_089179402.1 or WP_089179531.1 | -
maleylacetate reductase | H+ + NADH + 5-Methylmaleylacetate → NAD + 2-Methyl-3-oxoadipate | cytosol | 1.3.1.32 | WP_006116615.1 or WP_063353568.1 or WP_089179393.1 or WP_089179402.1 or WP_089179531.1 | -

Genes: WP_006116615.1, WP_063353568.1, WP_089179393.1, WP_089179402.1, WP_089179531.1